1244529.3 (emmamglass/Bacterial_Pathogens_GENRE_Database): Nicotinate and nicotinamide metabolism
Organism: Campylobacter fetus subsp. testudinum Sp3
14 reactions and 14 genes.
The model file names no subsystems; reactions are grouped by the subsystem or pathway that their identifiers have in BiGG, VMH, KEGG or MetaCyc, so a group may be only a fragment of its pathway.
Gene identifiers with a prefix, such as cfp:CR44_03795, appear to be sequence matches in KEGG and can belong to other species.

reaction | equation | compartment | EC | gene rule | PMID
rxn20661_c: Quinolinate Synthase | Iminoaspartate + Glycerone-phosphate → Quinolinate + 2 H2O + Phosphate + H+ | cytosol | 2.5.1.72 | cfp:CR44_03795 or saga:M5M_19155 | -
rxn38181_c: NAD diphosphatase | H2O + NAD → AMP + 2 H+ + Nicotinamide ribonucleotide | cytosol | 3.6.1.22, 3.6.1.9 | nah:F5544_28270 | -
rxn30860_c: Nicotinamide ribonucleotide phosphohydrolase | H2O + Nicotinamide ribonucleotide ⇌ N-Ribosylnicotinamide + Phosphate | cytosol | 3.1.3.5 | camp:CFT03427_1697 or mdv:C5Q96_06450 or cfp:CR44_01670 | -
rxn35311_c: Atp:Nicotinamide-Nucleotide Adenylyltransferase, Nucleus | ATP + Nicotinamide ribonucleotide ⇌ NAD + PPi | cytosol | 2.7.7.1, 2.7.7.18 | camp:CFT03427_1394 or chyo:CHH_0329 | -
rxn01669_c: Nicotinamide-D-ribonucleotide amidohydrolase | H2O + Nicotinamide ribonucleotide ⇌ NH3 + Nicotinate ribonucleotide | cytosol | 3.5.1.42 | cfp:CR44_03105 | -
rxn02400_c: Nicotinate D-ribonucleotide phosphohydrolase | Nicotinate ribonucleotide + H2O → Nicotinate D-ribonucleoside + Phosphate | cytosol | 3.1.3.5 | camp:CFT03427_1697 or mdv:C5Q96_06450 or cfp:CR44_01670 | -
rxn35310_c: Atp:Nicotinamide-Nucleotide Adenylyltransferase, Nucleus | ATP + Nicotinate ribonucleotide → Deamido-NAD + PPi | cytosol | 2.7.7.1, 2.7.7.18 | camp:CFT03427_1394 or chyo:CHH_0329 | -
rxn32216_c: Nad(+) Synthetase | ATP + NH3 + Deamido-NAD → NAD + PPi + AMP + 2 H+ | cytosol | 6.3.1.5, 6.3.5.1 | camp:CFT03427_1057 | -
rxn33083_c: Nad(+) Synthase (Glutamine-Hydrolysing) | H2O + ATP + L-Glutamine + Deamido-NAD → NAD + PPi + AMP + L-Glutamate + 2 H+ | cytosol | 6.3.5.1 | hme:HFX_6167 | -
rxn02154_c: Deamino-NAD+ nucleotidohydrolase | H2O + Deamido-NAD ⇌ AMP + 2 H+ + Nicotinate ribonucleotide | cytosol | 3.6.1.22, 3.6.1.9 | nah:F5544_28270 | -
rxn31946_c: Nicotinate Phosphoribosyltransferase | PPi + Nicotinate ribonucleotide ⇌ Niacin + PRPP | cytosol | 2.4.2.11 | aaxa:NCTC10138_01451 | -
rxn00941_c: Nicotinamide-D-Ribonucleotide:Diphosphate Phospho-Alpha-D-Ribosyltransferase | Nicotinamide + PRPP → PPi + Nicotinamide ribonucleotide | cytosol | 2.4.2.12 | camp:CFT03427_0021 | -
rxn15164_c: Nicotinamide D-Ribonucleotide Phosphoribohydrolase | H2O + Nicotinamide ribonucleotide ⇌ H+ + Nicotinamide + alpha-D-Ribose 5-phosphate | cytosol | 3.2.2.14 | - | -
rxn38696_c: Rxnbwi-19.X | ATP + NAD ⇌ NADP + ADP + H+ | cytosol | 2.7.1.23 | camp:CFT03427_1173 | -

Genes: camp:CFT03427_1697, mdv:C5Q96_06450, cfp:CR44_01670, cfp:CR44_03795, saga:M5M_19155, camp:CFT03427_1394, chyo:CHH_0329, camp:CFT03427_1057, aaxa:NCTC10138_01451, hme:HFX_6167, nah:F5544_28270, cfp:CR44_03105, camp:CFT03427_0021, camp:CFT03427_1173